One subsystem of MEintmetabat2297Balanced (celawson87/reverseEcology), a genome-scale metabolic model of an organism or community that the file does not name: 3 reactions and 2 genes.

1. Glycolate oxidase
   2-Demethylmenaquinone 8 + Glycolate => Glyoxalate + 2-Demethylmenaquinol 8  (cytoplasm)
   Genes: unknown gene and (kb|g.236106.CDS.1196 or kb|g.236106.CDS.396) and unknown gene

2. Glycolate oxidase
   Ubiquinone-8 + Glycolate <=> Glyoxalate + Ubiquinol-8  (cytoplasm)
   Genes: unknown gene and (kb|g.236106.CDS.1196 or kb|g.236106.CDS.396) and unknown gene

3. Glycolate oxidase
   Menaquinone 8 + Glycolate => Menaquinol 8 + Glyoxalate  (cytoplasm)
   Genes: unknown gene and (kb|g.236106.CDS.1196 or kb|g.236106.CDS.396) and unknown gene

Subsystem: Photorespiration (oxidative C2 cycle)|Glycolate, glyoxylate interconversions